One subsystem of AGORA2 Staphylococcus aureus M0478, a genome-scale metabolic model of Staphylococcus aureus M0478, version 2.01: 74 reactions and 31 genes.

1. CDP-glycerol polyglycerophosphate glycerophosphotransferase
   N-Acetyl-beta-D-mannosaminyl-1,4-N-acetyl-D- glucosaminyldiphosphoundecaprenol + 45 CDPglycerol <=> 45 CMP + 45 H+ + Prenol-45n teichoic acid  (cytosol)
   Genes: unknown gene and U19_RS06635

2. D-alanine-polyphosphoribitol ligase
   45 D-alanine + 45 ATP + Prenol-45n teichoic acid => 45 AMP + 45 H2O + 45 Diphosphate + Prenol-45n teichoic acid-alanine substituted  (cytosol)
   Genes: U19_RS07975 and U19_RS07980 and U19_RS07970 and U19_RS07985

3. Teichoic acid D-alanine substituted export
   Peptidoglycan polymer (n-1 subunits) + Prenol-45n teichoic acid-alanine substituted <=> glycerol teichoic acid (n=45), linked, D-ala substituted + Undecaprenyl phosphate  (cytosol)
   Genes: (U19_RS13155 or U19_RS06625) and (U19_RS06630 or U19_RS13150)

4. UDP-N-acetylglucosamine:undecaprenylphosphate N-acetylglucosamine -1-phosphate transferase, EC 2.7.8.33
   UDP-N-acetyl-alpha-D-glucosamine(2-) + Undecaprenyl phosphate => UMP + Undecaprenyl diphospho N-acetyl-glucosamine  (cytosol)
   Genes: U19_RS07170

5. Minor teichoic acid synthesis (n=30)
   H2O + 30 UDP-N-acetyl-D-galactosamine(2-) + 30 UDPglucose <=> minor teichoic acid (acetylgalactosamine glucose phosphate, n=30) + 30 UDP + 30 UMP  (cytosol)

6. teichuronic acid n=45 unlinked GalNAc-GlcA repeated
   45 UDP-N-acetyl-D-galactosamine(2-) + 45 UDP-D-glucuronate <=> 45 H+ + teichuronic acid (GlcA + GalNac, 45 repeating unit) + 45 UDP + 45 UMP  (cytosol)
   Genes: unknown genes and U19_RS04140 and unknown genes

7. phospho-N-acetylmuramoyl-pentapeptide-transferase (gamma-glutamate), EC 2.7.8.13
   UDP-N-acetylmuramoyl-L-alanyl-gamma-D-glutamyl-L-lysyl-D-alanyl-D-alanine + Undecaprenyl phosphate => Undecaprenyl-diphospho-N-acetylmuramoyl-L-alanyl-gamma-D-glutamyl-L-lysyl-D-alanyl-D-alanine + UMP  (cytosol)
   Genes: U19_RS09330

8. UDP-N-acetylglucosamine-N-acetylmuramyl-(pentapeptide)pyrophosphoryl-undecaprenol N-acetylglucosamine transferase, EC 2.4.1.227
   Undecaprenyl-diphospho-N-acetylmuramoyl-L-alanyl-gamma-D-glutamyl-L-lysyl-D-alanyl-D-alanine + UDP-N-acetyl-alpha-D-glucosamine(2-) => H+ + Undecaprenyl-diphospho-N-acetylmuramoyl-(N-acetylglucosamine)-L-alanyl-gamma-D-glutamyl-L-lysyl-D-alanyl-D-alanine + UDP  (cytosol)
   Genes: U19_RS10500

9. glutamine synthetase (uaaGgla), EC 6.3.1.2
   ATP + Ammonium + Undecaprenyl-diphospho-N-acetylmuramoyl-(N-acetylglucosamine)-L-alanyl-gamma-D-glutamyl-L-lysyl-D-alanyl-D-alanine => ADP + H+ + phosphate + Undecaprenyl-diphospho-N-acetylmuramoyl-(N-acetylglucosamine)-L-alanyl-D-isoglutaminyl-L-lysyl-D-alanyl-D-alanine  (cytosol)
   Genes: U19_RS09960

10. phospho-N-acetylmuramoyl-pentapeptide-transferase (meso-2,6-diaminopimelate), EC 2.7.8.13
   Undecaprenyl phosphate + UDP-N-acetylmuramoyl-L-alanyl-D-glutamyl-meso-2,6-diaminopimeloyl-D-alanyl-D-alanine => Undecaprenyl-diphospho-N-acetylmuramoyl-L-alanyl-D-glutamyl-meso-2,6-diaminopimeloyl-D-alanyl-D-alanine + UMP  (cytosol)
   Genes: U19_RS09330

11. UDP-N-acetylglucosamine-N-acetylmuramyl-(pentapeptide)pyrophosphoryl-undecaprenol N-acetylglucosamine transferase, EC 2.4.1.227
   UDP-N-acetyl-alpha-D-glucosamine(2-) + Undecaprenyl-diphospho-N-acetylmuramoyl-L-alanyl-D-glutamyl-meso-2,6-diaminopimeloyl-D-alanyl-D-alanine => H+ + Undecaprenyl-diphospho-N-acetylmuramoyl-(N-acetylglucosamine)-L-ala-D-glu-meso-2,6-diaminopimeloyl-D-ala-D-ala + UDP  (cytosol)
   Genes: U19_RS10500

12. glutamine synthetase (uaagmda), EC 6.3.1.2
   ATP + Ammonium + Undecaprenyl-diphospho-N-acetylmuramoyl-(N-acetylglucosamine)-L-ala-D-glu-meso-2,6-diaminopimeloyl-D-ala-D-ala => ADP + H+ + phosphate + Undecaprenyl-diphospho-N-acetylmuramoyl-(N-acetylglucosamine)-L-alanyl-D-glutaminyl-meso-2,6-diaminopimeloyl-D-alanyl-D-alanine  (cytosol)
   Genes: U19_RS09960

13. Peptidoglycan subunit synthesis
   Peptidoglycan polymer (n-1 subunits) + H+ + Undecaprenyl-diphospho-N-acetylmuramoyl-(N-acetylglucosamine)-L-ala-D-glu-meso-2,6-diaminopimeloyl-D-ala-D-ala => Peptidoglycan polymer (n subunits) + CO2 + Undecaprenyl diphosphate  (cytosol)
   Genes: U19_RS10650 or U19_RS12300

14. undecaprenyl-diphosphatase, EC 3.6.1.27
   H2O + Undecaprenyl diphosphate => H+ + phosphate + Undecaprenyl phosphate  (cytosol)
   Genes: U19_RS06855

15. Teichoic acid glucose substituted export
   Peptidoglycan polymer (n-1 subunits) + Prenol-45n teichoic acid-glucose substituted <=> glycerol teichoic acid (n=45), linked, glucose substituted + Undecaprenyl phosphate  (cytosol)
   Genes: (U19_RS06625 or U19_RS13155) and (U19_RS13150 or U19_RS06630)

16. Teichoic acid unsubstituted export
   Peptidoglycan polymer (n-1 subunits) + Prenol-45n teichoic acid <=> glycerol teichoic acid (n=45), linked, unsubstituted + Undecaprenyl phosphate  (cytosol)
   Genes: (U19_RS06625 or U19_RS13155) and (U19_RS13150 or U19_RS06630)

17. Polyglycerol-phosphate alpha-glucosyltransferase
   Prenol-45n teichoic acid + 45 UDPglucose <=> 45 H+ + Prenol-45n teichoic acid-glucose substituted + 45 UDP  (cytosol)
   Genes: U19_RS06275 or U19_RS17765

18. glucosamine-1-phosphate N-acetyltransferase, EC 2.3.1.157
   Acetyl-CoA + D-Glucosamine 1-phosphate => N-Acetyl-D-glucosamine 1-phosphate + CoA + H+  (cytosol)
   Genes: 1157033.3.364_5_4.peg

19. glutamine synthetase (uaaAgld), EC 6.3.1.2
   ATP + Ammonium + Undecaprenyl-diphospho-N-acetylmuramoyl-(N-acetylglucosamine)-L-alanyl-D-glutamyl-L-lysyl-D-alanyl-D-alanine => ADP + H+ + phosphate + Undecaprenyl-diphospho-N-acetylmuramoyl-(N-acetylglucosamine)-L-alanyl-D-glutaminyl-L-lysyl-D-alanyl-D-alanine  (cytosol)
   Genes: U19_RS09960

20. Hexadecanoyl(palmitoyl)-glycerol-3-phosphate O-acyltransferase
   Glycerol 3-phosphate + fa6coa,Iso-C16:0 CoA Isohexadecanoyl-CoA <=> 1-hexadecanoyl-sn-glycerol 3-phosphate + CoA  (cytosol)
   Genes: U19_RS10185 and U19_RS09560

21. isoheptadecanoyl-UDP-glucosyltransferase (monoglucosyl)
   1,2-Diisoheptadecanoyl-sn-glycerol + UDPglucose <=> H+ + Monoglucosyl-1,2 diisoheptadecanoylglycerol + UDP  (cytosol)
   Genes: U19_RS08385

22. isoheptadecanoyl-UDP-glucosyltransferase (diglucosyl)
   Monoglucosyl-1,2 diisoheptadecanoylglycerol + UDPglucose <=> Diglucosyl-1,2 diisoheptadecanoylglycerol + H+ + UDP  (cytosol)
   Genes: U19_RS08385

23. isoheptadecanoyl-lipoteichoic acid synthesis (n=24), linked, unsubstituted, EC 2.7.8.12
   24 CDPglycerol + Diglucosyl-1,2 diisoheptadecanoylglycerol <=> 24 CMP + 24 H+ + Isoheptadecanoyllipoteichoic acid (n=24), linked, unsubstituted  (cytosol)

24. Isoheptadecanoyl-lipoteichoic acid synthesis n=24 linked glucose substituted
   Isoheptadecanoyllipoteichoic acid (n=24), linked, unsubstituted + 24 UDPglucose <=> 24 H+ + Isoheptadecanoyllipoteichoic acid (n=24), linked, glucose substituted + 24 UDP  (cytosol)
   Genes: U19_RS06275 or U19_RS17765

25. Isoheptadecanoyl-lipoteichoic acid synthesis n=24 unlinked D-alanine substituted
   24 D-alanine + 24 ATP + Isoheptadecanoyllipoteichoic acid (n=24), linked, unsubstituted => 24 AMP + 24 H2O + Isoheptadecanoyllipoteichoic acid (n=24), linked, D-alanine substituted + 24 Diphosphate  (cytosol)
   Genes: U19_RS07985

26. isoheptadecanoyl-lipoteichoic acid synthesis (n=24), linked, N-acetylglucosamine substituted, EC 2.7.8.-
   Isoheptadecanoyllipoteichoic acid (n=24), linked, unsubstituted + 24 UDP-N-acetyl-alpha-D-glucosamine(2-) <=> 24 H+ + Isoheptadecanoyllipoteichoic acid (n=24), linked, N-acetyl-D-glucosamine + 24 UDP  (cytosol)
   Genes: U19_RS07170

27. isopentadecanoyl-UDP-glucosyltransferase (monoglucosyl)
   1,2-Diisopentadecanoyl-sn-glycerol + UDPglucose <=> H+ + Monoglucosyl-1,2 diisopentadecanoylglycerol + UDP  (cytosol)
   Genes: U19_RS08385

28. isopentadecanoyl-UDP-glucosyltransferase (diglucosyl)
   Monoglucosyl-1,2 diisopentadecanoylglycerol + UDPglucose <=> Diglucosyl-1,2 diisopentadecanoylglycerol + H+ + UDP  (cytosol)
   Genes: U19_RS08385

29. isotetradecanoyl-UDP-glucosyltransferase (monoglucosyl)
   1,2-Diisotetradecanoyl-sn-glycerol + UDPglucose <=> H+ + Monoglucosyl-1,2 diisotetradecanoylglycerol + UDP  (cytosol)
   Genes: U19_RS08385

30. isotetradecanoyl-UDP-glucosyltransferase (diglucosyl)
   Monoglucosyl-1,2 diisotetradecanoylglycerol + UDPglucose <=> Diglucosyl-1,2 diisotetradecanoylglycerol + H+ + UDP  (cytosol)
   Genes: U19_RS08385

31. isohexadecanoyl-UDP-glucosyltransferase (monoglucosyl)
   1,2-Diisohexadecanoyl-sn-glycerol + UDPglucose <=> H+ + Monoglucosyl-1,2 diisohexadecanoylglycerol + UDP  (cytosol)
   Genes: U19_RS08385

32. isohexadecanoyl-UDP-glucosyltransferase (diglucosyl)
   Monoglucosyl-1,2 diisohexadecanoylglycerol + UDPglucose <=> Diglucosyl-1,2 diisohexadecanoylglycerol + H+ + UDP  (cytosol)
   Genes: U19_RS08385

33. Myristoyl-UDP-glucosyltransferase monoglucosyl
   1,2-Diacyl-sn-glycerol (ditetradecanoyl, n-C14:0) + UDPglucose <=> H+ + Monoglucosyl-1,2 dimyristoylglycerol + UDP  (cytosol)
   Genes: U19_RS08385

34. Myristoyl-UDP-glucosyltransferase diglucosyl
   Monoglucosyl-1,2 dimyristoylglycerol + UDPglucose <=> Diglucosyl-1,2 dimyristoylglycerol + H+ + UDP  (cytosol)
   Genes: U19_RS08385

35. phosphoglucosamine mutase, EC 5.4.2.10
   D-Glucosamine 1-phosphate <=> D-Glucosamine 6-phosphate  (cytosol)
   Genes: 1157033.3.2006_3.peg or 1157033.3.2336_3.peg

36. Palmitoyl-UDP-glucosyltransferase monoglucosyl
   1,2-Diacyl-sn-glycerol (dihexadecanoyl, n-C16:0) + UDPglucose <=> H+ + Monoglucosyl-1,2 dipalmitoylglycerol + UDP  (cytosol)
   Genes: U19_RS08385

37. Palmitoyl-UDP-glucosyltransferase diglucosyl
   Monoglucosyl-1,2 dipalmitoylglycerol + UDPglucose <=> Diglucosyl-1,2 dipalmitoylglycerol + H+ + UDP  (cytosol)
   Genes: U19_RS08385

38. Stearoyl-glycerol-3-phosphate O-acyltransferase
   Glycerol 3-phosphate + Stearoyl-CoA (n-C18:0CoA) => 1-octadecanoyl-sn-glycerol 3-phosphate + CoA  (cytosol)
   Genes: U19_RS10185 and U19_RS09560

39. Stearoyl-UDP-glucosyltransferase monoglucosyl
   1,2-Diacyl-sn-glycerol (dioctadecanoyl, n-C18:0) + UDPglucose => H+ + Monoglucosyl-1,2 distearoylglycerol + UDP  (cytosol)
   Genes: U19_RS08385

40. Stearoyl-UDP-glucosyltransferase diglucosyl
   Monoglucosyl-1,2 distearoylglycerol + UDPglucose => Diglucosyl-1,2 distearoylglycerol + H+ + UDP  (cytosol)
   Genes: U19_RS08385

41. stearoyl-lipoteichoic acid synthesis (n=24), linked, unsubstituted, EC 2.7.8.12
   24 CDPglycerol + Diglucosyl-1,2 distearoylglycerol <=> 24 CMP + 24 H+ + Stearoyllipoteichoic acid (n=24), linked, unsubstituted  (cytosol)

42. Stearoyl-lipoteichoic acsd synthesis n=24 linked glucose substituted
   Stearoyllipoteichoic acid (n=24), linked, unsubstituted + 24 UDPglucose <=> 24 H+ + Stearoyllipoteichoic acid (n=24), linked, glucose substituted + 24 UDP  (cytosol)
   Genes: U19_RS17765 or U19_RS06275

43. Stearoyl-lipoteichoic acid synthesis n=24 unlinked D-alanine substituted
   24 D-alanine + 24 ATP + Stearoyllipoteichoic acid (n=24), linked, unsubstituted => 24 AMP + 24 H2O + 24 Diphosphate + Stearoyllipoteichoic acid (n=24), linked, D-alanine substituted  (cytosol)
   Genes: U19_RS07985

44. stearoyl-lipoteichoic acid synthesis (n=24), linked, N-acetylglucosamine substituted, EC 2.7.8.-
   Stearoyllipoteichoic acid (n=24), linked, unsubstituted + 24 UDP-N-acetyl-alpha-D-glucosamine(2-) <=> 24 H+ + Stearoyllipoteichoic acid (n=24), linked, N-acetyl-D-glucosamine + 24 UDP  (cytosol)
   Genes: U19_RS07170

45. Tetradecanoyl-CoA(myristoyl)-glycerol-3-phosphate O-acyltransferase
   Glycerol 3-phosphate + Tetradecanoyl-CoA (n-C14:0CoA) <=> 1-tetradecanoyl-sn-glycerol 3-phosphate + CoA  (cytosol)
   Genes: U19_RS10185 and U19_RS09560

46. anteisoheptadecanoyl-lipoteichoic acid synthesis (n=24), linked, unsubstituted, EC 2.7.8.12
   24 CDPglycerol + Diglucosyl-1,2 dianteisoheptadecanoylglycerol <=> Anteisoheptadecanoyllipoteichoic acid (n=24), linked, unsubstituted + 24 CMP + 24 H+  (cytosol)

47. Anteisoheptadecanoyl-lipoteichoic acid synthesis n=24 linked glucose substituted
   Anteisoheptadecanoyllipoteichoic acid (n=24), linked, unsubstituted + 24 UDPglucose <=> Anteisoheptadecanoyllipoteichoic acid (n=24), linked, glucose substituted + 24 H+ + 24 UDP  (cytosol)
   Genes: U19_RS17765 or U19_RS06275

48. Anteisoheptadecanoyl-lipoteichoic acid synthesis n=24 unlinked D-alanine substituted
   Anteisoheptadecanoyllipoteichoic acid (n=24), linked, unsubstituted + 24 D-alanine + 24 ATP => Anteisoheptadecanoyllipoteichoic acid (n=24), linked, D-alanine substituted + 24 AMP + 24 H2O + 24 Diphosphate  (cytosol)
   Genes: U19_RS07985

49. anteisoheptadecanoyl-lipoteichoic acid synthesis (n=24), linked, N-acetylglucosamine substituted, EC 2.7.8.-
   Anteisoheptadecanoyllipoteichoic acid (n=24), linked, unsubstituted + 24 UDP-N-acetyl-alpha-D-glucosamine(2-) <=> Anteisoheptadecanoyllipoteichoic acid (n=24), linked, N-acetyl-D-glucosamine + 24 H+ + 24 UDP  (cytosol)
   Genes: U19_RS07170

50. Myristoyl-lipoteichoic acid synthesis n=24 linked glucose substituted
   Myristoyllipoteichoic acid (n=24), linked, unsubstituted + 24 UDPglucose <=> 24 H+ + Myristoyllipoteichoic acid (n=24), linked, glucose substituted + 24 UDP  (cytosol)
   Genes: U19_RS06275 or U19_RS17765

51. Palmitoyl-lipoteichoic acid synthesis n=24 linked glucose substituted
   Palmitoyllipoteichoic acid (n=24), linked, unsubstituted + 24 UDPglucose <=> 24 H+ + Palmitoyllipoteichoic acid (n=24), linked, glucose substituted + 24 UDP  (cytosol)
   Genes: U19_RS17765 or U19_RS06275

52. Anteisopentadecanoyl-lipoteichoic acid synthesis n=24 linked glucose substituted
   Anteisopentadecanoyllipoteichoic acid (n=24), linked, unsubstituted + 24 UDPglucose <=> Anteisopentadecanoyllipoteichoic acid (n=24), linked, glucose substituted + 24 H+ + 24 UDP  (cytosol)
   Genes: U19_RS06275 or U19_RS17765

53. Isotetradecanoyl-lipoteichoic acid synthesis n=24 linked glucose substituted
   Isotetradecanoyllipoteichoic acid (n=24), linked, unsubstituted + 24 UDPglucose <=> 24 H+ + Isotetradecanoyllipoteichoic acid (n=24), linked, glucose substituted + 24 UDP  (cytosol)
   Genes: U19_RS17765 or U19_RS06275

54. Isopentadecanoyl-lipoteichoic acid synthesis n=24 linked glucose substituted
   Isopentadecanoyllipoteichoic acid (n=24), linked, unsubstituted + 24 UDPglucose <=> 24 H+ + Isopentadecanoyllipoteichoic acid (n=24), linked, glucose substituted + 24 UDP  (cytosol)
   Genes: U19_RS17765 or U19_RS06275

55. Isohexadecanoyl-lipoteichoic acid synthesis n=24 linked glucose substituted
   Isohexadecanoyllipoteichoic acid (n=24), linked, unsubstituted + 24 UDPglucose <=> 24 H+ + Isohexadecanoyllipoteichoic acid (n=24), linked, glucose substituted + 24 UDP  (cytosol)
   Genes: U19_RS06275 or U19_RS17765

56. Myristoyl-lipoteichoic acid synthesis n=24 unlinked D-alanine substituted
   24 D-alanine + 24 ATP + Myristoyllipoteichoic acid (n=24), linked, unsubstituted => 24 AMP + 24 H2O + Myristoyllipoteichoic acid (n=24), linked, D-alanine substituted + 24 Diphosphate  (cytosol)
   Genes: U19_RS07985

57. Palmitoyl-lipoteichoic acid synthesis n=24 unlinked D-alanine substituted
   24 D-alanine + 24 ATP + Palmitoyllipoteichoic acid (n=24), linked, unsubstituted => 24 AMP + 24 H2O + Palmitoyllipoteichoic acid (n=24), linked, D-alanine substituted + 24 Diphosphate  (cytosol)
   Genes: U19_RS07985

58. Anteisopentadecanoyl-lipoteichoic acid synthesis n=24 unlinked D-alanine substituted
   Anteisopentadecanoyllipoteichoic acid (n=24), linked, unsubstituted + 24 D-alanine + 24 ATP => Anteisopentadecanoyllipoteichoic acid (n=24), linked, D-alanine substituted + 24 AMP + 24 H2O + 24 Diphosphate  (cytosol)
   Genes: U19_RS07985

59. Isotetradecanoyl-lipoteichoic acid synthesis n=24 unlinked D-alanine substituted
   24 D-alanine + 24 ATP + Isotetradecanoyllipoteichoic acid (n=24), linked, unsubstituted => 24 AMP + 24 H2O + Isotetradecanoyllipoteichoic acid (n=24), linked, D-alanine substituted + 24 Diphosphate  (cytosol)
   Genes: U19_RS07985

60. Isopentadecanoyl-lipoteichoic acid synthesis n=24 unlinked D-alanine substituted
   24 D-alanine + 24 ATP + Isopentadecanoyllipoteichoic acid (n=24), linked, unsubstituted => 24 AMP + 24 H2O + Isopentadecanoyllipoteichoic acid (n=24), linked, D-alanine substituted + 24 Diphosphate  (cytosol)
   Genes: U19_RS07985

61. Isohexadecanoyl-lipoteichoic acid synthesis n=24 unlinked D-alanine substituted
   24 D-alanine + 24 ATP + Isohexadecanoyllipoteichoic acid (n=24), linked, unsubstituted => 24 AMP + 24 H2O + Isohexadecanoyllipoteichoic acid (n=24), linked, D-alanine substituted + 24 Diphosphate  (cytosol)
   Genes: U19_RS07985

62. myristoyl-lipoteichoic acid synthesis (n=24), linked, N-acetylglucosamine substituted, EC 2.7.8.-
   Myristoyllipoteichoic acid (n=24), linked, unsubstituted + 24 UDP-N-acetyl-alpha-D-glucosamine(2-) <=> 24 H+ + Myristoyllipoteichoic acid (n=24), linked, N-acetyl-D-glucosamine + 24 UDP  (cytosol)
   Genes: U19_RS07170

63. palmitoyl-lipoteichoic acid synthesis (n=24), linked, N-acetylglucosamine substituted, EC 2.7.8.-
   Palmitoyllipoteichoic acid (n=24), linked, unsubstituted + 24 UDP-N-acetyl-alpha-D-glucosamine(2-) <=> 24 H+ + Palmitoyllipoteichoic acid (n=24), linked, N-acetyl-D-glucosamine + 24 UDP  (cytosol)
   Genes: U19_RS07170

64. anteisopentadecanoyl-lipoteichoic acid synthesis (n=24), linked, N-acetylglucosamine substituted, EC 2.7.8.-
   Anteisopentadecanoyllipoteichoic acid (n=24), linked, unsubstituted + 24 UDP-N-acetyl-alpha-D-glucosamine(2-) <=> Anteisopentadecanoyllipoteichoic acid (n=24), linked, N-acetyl-D-glucosamine + 24 H+ + 24 UDP  (cytosol)
   Genes: U19_RS07170

65. isotetradecanoyl-lipoteichoic acid synthesis (n=24), linked, N-acetylglucosamine substituted, EC 2.7.8.-
   Isotetradecanoyllipoteichoic acid (n=24), linked, unsubstituted + 24 UDP-N-acetyl-alpha-D-glucosamine(2-) <=> 24 H+ + Isotetradecanoyllipoteichoic acid (n=24), linked, N-acetyl-D-glucosamine + 24 UDP  (cytosol)
   Genes: U19_RS07170

66. isopentadecanoyl-lipoteichoic acid synthesis (n=24), linked, N-acetylglucosamine substituted, EC 2.7.8.-
   Isopentadecanoyllipoteichoic acid (n=24), linked, unsubstituted + 24 UDP-N-acetyl-alpha-D-glucosamine(2-) <=> 24 H+ + Isopentadecanoyllipoteichoic acid (n=24), linked, N-acetyl-D-glucosamine + 24 UDP  (cytosol)
   Genes: U19_RS07170

67. isohexadecanoyl-lipoteichoic acid synthesis (n=24), linked, N-acetylglucosamine substituted, EC 2.7.8.-
   Isohexadecanoyllipoteichoic acid (n=24), linked, unsubstituted + 24 UDP-N-acetyl-alpha-D-glucosamine(2-) <=> 24 H+ + Isohexadecanoyllipoteichoic acid (n=24), linked, N-acetyl-D-glucosamine + 24 UDP  (cytosol)
   Genes: U19_RS07170

68. UDP-N-acetylenolpyruvoylglucosamine reductase, EC 1.1.1.158
   H+ + NADPH + UDP-N-acetyl-3-O-(1-carboxyvinyl)-D-glucosamine => NADP+ + UDP-N-acetylmuramate  (cytosol)
   Genes: U19_RS07125

69. UDP-N-acetylmuramoyl-L-alanine synthetase, EC 6.3.2.8
   L-alanine + ATP + UDP-N-acetylmuramate => ADP + H+ + phosphate + UDP-N-acetylmuramoyl-L-alanine  (cytosol)
   Genes: U19_RS12350

70. UDP-N-acetylmuramoyl-L-alanyl-D-glutamate synthetase, EC 6.3.2.9
   ATP + D-Glutamate + UDP-N-acetylmuramoyl-L-alanine => ADP + H+ + phosphate + UDP-N-acetylmuramoyl-L-alanyl-D-glutamate  (cytosol)
   Genes: U19_RS09335

71. UDP-N-acetylmuramoyl-L-alanyl-D-glutamyl-meso-2,6-diaminopimelate synthetase, EC 6.3.2.13
   meso-2,6-Diaminoheptanedioate + ATP + UDP-N-acetylmuramoyl-L-alanyl-D-glutamate => ADP + H+ + phosphate + UDP-N-acetylmuramoyl-L-alanyl-D-gamma-glutamyl-meso-2,6-diaminopimelate  (cytosol)

72. UDP-N-acetylmuramoyl-L-alanyl-D-glutamyl-meso-2,6-diaminopimeloyl-D-alanyl-D-alanine synthetase, EC 6.3.2.15
   D-Alanyl-D-alanine + ATP + UDP-N-acetylmuramoyl-L-alanyl-D-gamma-glutamyl-meso-2,6-diaminopimelate => ADP + H+ + phosphate + UDP-N-acetylmuramoyl-L-alanyl-D-glutamyl-meso-2,6-diaminopimeloyl-D-alanyl-D-alanine  (cytosol)

73. Undecaprenyl diphosphate synthase, EC 2.5.1.31
   Farnesyl diphosphate + 8 Isopentenyl diphosphate => 8 Diphosphate + Undecaprenyl diphosphate  (cytosol)
   Genes: U19_RS09720

74. URFGTT, EC 2.1.1.-
   2-Octaprenyl-6-methoxy-1,4-benzoquinone + S-Adenosyl-L-methionine => 2-Octaprenyl-3-methyl-6-methoxy-1,4-benzoquinone + S-Adenosyl-L-homocysteine + H+  (cytosol)
   Genes: 1157033.3.1345_13.peg or 1157033.3.158_13.peg

Subsystem: Cell wall biosynthesis